Asparagine Biosynthesis (SMP0403312)

Organism: Buchnera aphidicola str. 5A (Acyrthosiphon pisum)
Category: Metabolite Pathway / Metabolic
Propagated by homology from SMP0000833

Description:
Asparagine is an amino acid used in protein synthesis, specifically the biosynthesis of glycoproteins. In E.coli, L-asparagine can be synthesized from L-aspartic acid by either utilizing asparagine synthetase B with L-glutamine or ammonia. Both reactions are driven by ATP however the reaction with ammonia utilizes both asparagine synthetase B and aspartate-ammonia ligase.